Starch and sucrose metabolism - Candidatus Arthromitus sp. SFB-mouse-NL
KEGG pathway aso00500
Organism: Candidatus Arthromitus sp. SFB-mouse-NL (Prokaryotes > Bacteria > Clostridia > Neoarthromitus)
Genes are placed on KEGG's reference pathway by orthology. The organism may not use every step.
Class: Metabolism > Carbohydrate metabolism

[Reactions]
- D-Glucose 1-phosphate => UDP-glucose. UTP + D-Glucose 1-phosphate <=> Diphosphate + UDP-glucose (R00289, EC 2.7.7.9). Catalysed by UTP--glucose-1-phosphate uridylyltransferase: SFBmNL_00071.
- D-Glucose 1-phosphate <=> D-Glucose 6-phosphate (R08639, EC 5.4.2.2). Catalysed by phosphoglucomutase: SFBmNL_01000.
- D-Glucose => D-Glucose 6-phosphate. ATP + D-Glucose <=> ADP + D-Glucose 6-phosphate (R00299, EC 2.7.1.2). Catalysed by glucokinase: SFBmNL_00307, SFBmNL_00862.
- D-Glucose 6-phosphate <=> D-Fructose 6-phosphate (R00771, EC 5.3.1.9). Catalysed by glucose-6-phosphate isomerase: pgi (SFBmNL_01157).
- Cellobiose => 6-Phospho-beta-D-glucosyl-(1,4)-D-glucose. Protein N(pi)-phospho-L-histidine + Cellobiose <=> Protein histidine + 6-Phospho-beta-D-glucosyl-(1,4)-D-glucose (R11172, EC 2.7.1.205). Catalysed by cellobiose PTS system EIIA component: SFBmNL_01041; cellobiose PTS system EIIB component: SFBmNL_01073; cellobiose PTS system EIIC component: SFBmNL_01072, SFBmNL_01088.
- 6-Phospho-beta-D-glucosyl-(1,4)-D-glucose => D-Glucose 6-phosphate + D-Glucose. 6-Phospho-beta-D-glucosyl-(1,4)-D-glucose + H2O <=> D-Glucose + D-Glucose 6-phosphate (R00839, EC 3.2.1.86). Catalysed by 6-phospho-beta-glucosidase: SFBmNL_01074; 6-phospho-beta-glucosidase: SFBmNL_00742, SFBmNL_00754, SFBmNL_01070.
- Maltose => D-Glucose. Maltose + H2O <=> 2 D-Glucose (R00028, EC 3.2.1.20). Catalysed by alpha-glucosidase: SFBmNL_00874.
- Sucrose => D-Glucose + D-Fructose. Sucrose + H2O <=> D-Fructose + D-Glucose (R00801, EC 3.2.1.20). Catalysed by alpha-glucosidase: SFBmNL_00874.
